A KEGG organism pathway
Organism: Leisingera aquaemixtae (Prokaryotes > Bacteria > Alphaproteobacteria > Leisingera)
Projected from a reference pathway through KEGG orthologs, so not all of it need apply to this organism.

Reactions
* Sulfate => Adenylyl sulfate. ATP + Sulfate <=> Diphosphate + Adenylyl sulfate (R00529, EC 2.7.7.4). Catalysed by sulfate adenylyltransferase: R2C4_12475.
* 3'-Phosphoadenylyl sulfate => Sulfite. Thioredoxin + 3'-Phosphoadenylyl sulfate <=> Thioredoxin disulfide + Sulfite + Adenosine 3',5'-bisphosphate (R02021, EC 1.8.4.8). Catalysed by phosphoadenosine phosphosulfate reductase: R2C4_06615.
* Sulfite => Hydrogen sulfide. Hydrogen sulfide + 3 NADP+ + 3 H2O <=> Sulfite + 3 NADPH + 3 H+ (R00858, EC 1.8.1.2). Catalysed by sulfite reductase (NADPH) hemoprotein beta-component: R2C4_06620.
* Thiosulfate => Sulfate. Thiosulfate + 5 H2O + 8 Ferricytochrome c <=> 2 Sulfate + 8 Ferrocytochrome c + 10 H+ (R10151). Catalysed by L-cysteine S-thiosulfotransferase: soxA (R2C4_10315); L-cysteine S-thiosulfotransferase: soxX (R2C4_10330); S-sulfosulfanyl-L-cysteine sulfohydrolase: soxB (R2C4_10310); sulfane dehydrogenase subunit SoxC: soxC (R2C4_10305), soxC (R2C4_12625); sulfur-oxidizing protein SoxY: soxY (R2C4_10325); sulfur-oxidizing protein SoxZ: soxZ (R2C4_10320); S-disulfanyl-L-cysteine oxidoreductase SoxD: R2C4_10300, R2C4_12630.
* Hydrogen sulfide => L-Cysteine. O-Acetyl-L-serine + Hydrogen sulfide <=> L-Cysteine + Acetate (R00897, EC 2.5.1.47). Catalysed by cysteine synthase: R2C4_07665, R2C4_09390.
* Links S,S-Dimethyl-beta-propiothetin and Acrylic acid + Dimethyl sulfide. S,S-Dimethyl-beta-propiothetin <=> Dimethyl sulfide + Acrylic acid (R02574, EC 4.4.1.3). Catalysed by dimethylpropiothetin dethiomethylase: R2C4_09100; dimethylpropiothetin dethiomethylase: R2C4_09690.

The pathway described above: Sulfur cycle - Leisingera aquaemixtae
KEGG pathway laqu01320
Class: Pathway map

Modules complete in this genome
* Cysteine biosynthesis, serine => cysteine (M00021)
* Sulfur oxidation, SOX system, thiosulfate => sulfate (M00595)
